A KEGG organism pathway
Organism: Mycobacterium tuberculosis variant microti (Prokaryotes > Bacteria > Actinomycetota > Mycobacterium) (part 2 of 2)
Derived from the reference map by orthology, which does not show that the pathway is active here.

Reaction sequence 14:
Step 4: (1R,6R)-6-Hydroxy-2-succinylcyclohexa-2,4-diene-1-carboxylate => 2-Succinylbenzoate. 2-Succinylbenzoate + H2O <=> (1R,6R)-6-Hydroxy-2-succinylcyclohexa-2,4-diene-1-carboxylate (R04031, EC 4.2.1.113). Catalysed by o-succinylbenzoate synthase: RN08_0619.
Step 5: 2-Succinylbenzoate => 2-Succinylbenzoyl-CoA. ATP + 2-Succinylbenzoate + CoA <=> AMP + Diphosphate + 2-Succinylbenzoyl-CoA (R04030, EC 6.2.1.26). Catalysed by o-succinylbenzoate---CoA ligase: RN08_0608.
Step 6: 2-Succinylbenzoyl-CoA => 1,4-Dihydroxy-2-naphthoyl-CoA. 2-Succinylbenzoyl-CoA <=> 1,4-Dihydroxy-2-naphthoyl-CoA + H2O (R07263, EC 4.1.3.36). Catalysed by naphthoate synthase: RN08_0614.
Step 7: 1,4-Dihydroxy-2-naphthoyl-CoA => 1,4-Dihydroxy-2-naphthoate. 1,4-Dihydroxy-2-naphthoyl-CoA + H2O <=> 1,4-Dihydroxy-2-naphthoate + CoA (R07262, EC 3.1.2.28). Catalysed by 1,4-dihydroxy-2-naphthoyl-CoA hydrolase: RN08_2052.
Step 8: 1,4-Dihydroxy-2-naphthoate + all-trans-Polyprenyl diphosphate => Demethylmenaquinol. all-trans-Polyprenyl diphosphate + 1,4-Dihydroxy-2-naphthoate <=> Demethylmenaquinol + Diphosphate + CO2 (R10757, EC 2.5.1.74). Catalysed by 1,4-dihydroxy-2-naphthoate polyprenyltransferase: RN08_0597.
Step 9: Demethylmenaquinol => Menaquinol. Demethylmenaquinol + S-Adenosyl-L-methionine <=> Menaquinol + S-Adenosyl-L-homocysteine (R09736, EC 2.1.1.163). Catalysed by demethylmenaquinone methyltransferase / 2-methoxy-6-polyprenyl-1,4-benzoquinol methylase: RN08_0624.

Reaction sequence 15 (genes listed for only part of it):
Step 1: GTP => 2,5-Diamino-6-(5-phospho-D-ribosylamino)pyrimidin-4(3H)-one. Reaction R00425 (RN08_1582, RN08_2156), as in step 1 of reaction sequence 13.
Step 2: 2,5-Diamino-6-(5-phospho-D-ribosylamino)pyrimidin-4(3H)-one => Dihydroneopterin phosphate. Reaction R11072. No gene is listed for this step.
Step 3: Dihydroneopterin phosphate => 7,8-Dihydroneopterin. Reaction R04621. No gene is listed for this step.
Step 4: 7,8-Dihydroneopterin => 6-(Hydroxymethyl)-7,8-dihydropterin. 7,8-Dihydroneopterin <=> Glycolaldehyde + 6-(Hydroxymethyl)-7,8-dihydropterin (R03504, EC 4.1.2.25). Catalysed by 7,8-dihydroneopterin aldolase/epimerase/oxygenase: RN08_3986.
Step 5: 6-(Hydroxymethyl)-7,8-dihydropterin => 6-Hydroxymethyl-7,8-dihydropterin diphosphate. ATP + 6-(Hydroxymethyl)-7,8-dihydropterin <=> AMP + 6-Hydroxymethyl-7,8-dihydropterin diphosphate (R03503, EC 2.7.6.3). Catalysed by 2-amino-4-hydroxy-6-hydroxymethyldihydropteridine diphosphokinase: RN08_3985.
Step 6: From the product of step 4: 6-(Hydroxymethyl)-7,8-dihydropterin => Dihydropteroate. 6-(Hydroxymethyl)-7,8-dihydropterin + 4-Aminobenzoate <=> Dihydropteroate + H2O (R03066, EC 2.5.1.15). Catalysed by dihydropteroate synthase: RN08_3987.
Step 7: From the product of step 5: 6-Hydroxymethyl-7,8-dihydropterin diphosphate => Dihydropteroate. 6-Hydroxymethyl-7,8-dihydropterin diphosphate + 4-Aminobenzoate <=> Diphosphate + Dihydropteroate (R03067, EC 2.5.1.15). Catalysed by dihydropteroate synthase: RN08_3987.
Step 8: Dihydropteroate => Dihydrofolate. ATP + Dihydropteroate + L-Glutamate <=> ADP + Orthophosphate + Dihydrofolate (R02237, EC 6.3.2.12, 6.3.2.17). Catalysed by dihydrofolate synthase / folylpolyglutamate synthase: RN08_2715.
Step 9: Dihydrofolate <=> Tetrahydrofolate. Tetrahydrofolate + NAD+ <=> Dihydrofolate + NADH + H+ (R00936, EC 1.5.1.3). Catalysed by dihydrofolate reductase: RN08_3048. Alternatively: Tetrahydrofolate + NADP+ <=> Dihydrofolate + NADPH + H+ (R00939, EC 1.5.1.3). Catalysed by dihydrofolate reductase: RN08_3048.

Reaction sequence 16:
Step 1: L-Glutamine => Carbamoyl phosphate. 2 ATP + L-Glutamine + HCO3- + H2O <=> 2 ADP + Orthophosphate + L-Glutamate + Carbamoyl phosphate (R00575, EC 6.3.5.5). Catalysed by carbamoyl-phosphate synthase large subunit: RN08_1548; carbamoyl-phosphate synthase small subunit: RN08_1547.
Step 2: Carbamoyl phosphate => N-Carbamoyl-L-aspartate. Carbamoyl phosphate + L-Aspartate <=> Orthophosphate + N-Carbamoyl-L-aspartate (R01397, EC 2.1.3.2). Catalysed by aspartate carbamoyltransferase catalytic subunit: RN08_1544.
Step 3: N-Carbamoyl-L-aspartate => (S)-Dihydroorotate. (S)-Dihydroorotate + H2O <=> N-Carbamoyl-L-aspartate (R01993, EC 3.5.2.3). Catalysed by dihydroorotase: RN08_1545.
Step 4: (S)-Dihydroorotate => Orotate. (S)-Dihydroorotate + Quinone <=> Orotate + Hydroquinone (R01868, EC 1.3.5.2). Catalysed by dihydroorotate dehydrogenase: RN08_2373.
Step 5: Orotate + 5-Phospho-alpha-D-ribose 1-diphosphate => Orotidine 5'-phosphate. Orotidine 5'-phosphate + Diphosphate <=> Orotate + 5-Phospho-alpha-D-ribose 1-diphosphate (R01870, EC 2.4.2.10). Catalysed by orotate phosphoribosyltransferase: RN08_0428.
Step 6: Orotidine 5'-phosphate => UMP. Orotidine 5'-phosphate <=> UMP + CO2 (R00965, EC 4.1.1.23). Catalysed by orotidine-5'-phosphate decarboxylase: RN08_1550.

Reaction sequence 17 (genes listed for only part of it):
Step 1: Sulfur-carrier protein => Adenylyl-[sulfur-carrier protein]. Reaction R07459. No gene is listed for this step.
Step 2: Adenylyl-[sulfur-carrier protein] => Thiocarboxy-[sulfur-carrier protein]. Reaction R07461. No gene is listed for this step.
Step 3: New starting compound: Glycine => Iminoglycine. Glycine + Oxygen <=> Iminoglycine + Hydrogen peroxide (R07463, EC 1.4.3.19). Catalysed by glycine oxidase: RN08_0466.
Step 4: 1-Deoxy-D-xylulose 5-phosphate + Iminoglycine + Thiocarboxy-[sulfur-carrier protein] => 2-[(2R,5Z)-2-Carboxy-4-methylthiazol-5(2H)-ylidene]ethyl phosphate. 1-Deoxy-D-xylulose 5-phosphate + Iminoglycine + Thiocarboxy-[sulfur-carrier protein] <=> 2-[(2R,5Z)-2-Carboxy-4-methylthiazol-5(2H)-ylidene]ethyl phosphate + Sulfur-carrier protein + 2 H2O (R10247, EC 2.8.1.10). Catalysed by thiazole synthase: RN08_0468.
Step 5: 2-[(2R,5Z)-2-Carboxy-4-methylthiazol-5(2H)-ylidene]ethyl phosphate => 2-(2-Carboxy-4-methylthiazol-5-yl)ethyl phosphate. Reaction R09977. No gene is listed for this step.
Step 6: New starting compound: Aminoimidazole ribotide => 4-Amino-2-methyl-5-(phosphooxymethyl)pyrimidine. Aminoimidazole ribotide + S-Adenosyl-L-methionine <=> 4-Amino-2-methyl-5-(phosphooxymethyl)pyrimidine + 5'-Deoxyadenosine + L-Methionine + Formate + CO (R03472, EC 4.1.99.17). Catalysed by phosphomethylpyrimidine synthase: RN08_0474.
Step 7: 4-Amino-2-methyl-5-(phosphooxymethyl)pyrimidine => 4-Amino-5-hydroxymethyl-2-methylpyrimidine diphosphate. ATP + 4-Amino-2-methyl-5-(phosphooxymethyl)pyrimidine <=> ADP + 4-Amino-5-hydroxymethyl-2-methylpyrimidine diphosphate (R04509, EC 2.7.4.7). Catalysed by hydroxymethylpyrimidine/phosphomethylpyrimidine kinase: RN08_0473.
Step 8: 4-Amino-5-hydroxymethyl-2-methylpyrimidine diphosphate + 2-(2-Carboxy-4-methylthiazol-5-yl)ethyl phosphate => Thiamin monophosphate. 4-Amino-5-hydroxymethyl-2-methylpyrimidine diphosphate + 2-(2-Carboxy-4-methylthiazol-5-yl)ethyl phosphate <=> Thiamin monophosphate + Diphosphate + CO2 (R10712, EC 2.5.1.3). Catalysed by thiamine-phosphate pyrophosphorylase: RN08_0465.
Step 9: Thiamin monophosphate => Thiamin diphosphate. ATP + Thiamin monophosphate <=> ADP + Thiamin diphosphate (R00617, EC 2.7.4.16). Catalysed by thiamine-monophosphate kinase: RN08_3285.

Reaction sequence 18 (genes listed for only part of it):
Step 1: GTP => (8S)-3',8-Cyclo-7,8-dihydroguanosine 5'-triphosphate. GTP + S-Adenosyl-L-methionine + Reduced acceptor <=> (8S)-3',8-Cyclo-7,8-dihydroguanosine 5'-triphosphate + 5'-Deoxyadenosine + L-Methionine + Acceptor (R09394, EC 4.1.99.22). Catalysed by GTP 3',8-cyclase: RN08_0965, RN08_3425, RN08_3669.
Step 2: (8S)-3',8-Cyclo-7,8-dihydroguanosine 5'-triphosphate => Precursor Z. (8S)-3',8-Cyclo-7,8-dihydroguanosine 5'-triphosphate + H2O <=> Precursor Z + Diphosphate (R11372, EC 4.6.1.17). Catalysed by cyclic pyranopterin monophosphate synthase: RN08_0960, RN08_3427, RN08_3667.
Step 3: Precursor Z => Molybdopterin. Precursor Z + 2 Thiocarboxy-[sulfur-carrier protein] <=> Molybdopterin + 2 Sulfur-carrier protein (R09395, EC 2.8.1.12). Catalysed by molybdopterin synthase catalytic subunit: RN08_0962, RN08_3435; MoaE-MoaD fusion protein: RN08_3666.
Step 4: Molybdopterin => Adenylated molybdopterin. Reaction R09726. No gene is listed for this step.
Step 5: Adenylated molybdopterin => Molybdoenzyme molybdenum cofactor. Adenylated molybdopterin + Molybdate <=> Molybdoenzyme molybdenum cofactor + AMP + H2O (R09735, EC 2.10.1.1). Catalysed by molybdopterin molybdotransferase: RN08_0490, RN08_1111.

Reaction sequence 19 (genes listed for only part of it):
Step 1: Tetrahydrofolate => 5,10-Methylenetetrahydrofolate. 5,10-Methylenetetrahydrofolate + Glycine + H2O <=> Tetrahydrofolate + L-Serine (R00945, EC 2.1.2.1). Catalysed by glycine hydroxymethyltransferase: RN08_0083, RN08_1228.
Step 2: 5,10-Methylenetetrahydrofolate <=> 5,10-Methenyltetrahydrofolate. 5,10-Methylenetetrahydrofolate + NADP+ <=> 5,10-Methenyltetrahydrofolate + NADPH (R01220, EC 1.5.1.5). Catalysed by methylenetetrahydrofolate dehydrogenase (NADP+) / methenyltetrahydrofolate cyclohydrolase: RN08_3703.
Step 3: 5,10-Methenyltetrahydrofolate <=> 10-Formyltetrahydrofolate. 5,10-Methenyltetrahydrofolate + H2O <=> 10-Formyltetrahydrofolate + H+ (R01655, EC 3.5.4.9). Catalysed by methylenetetrahydrofolate dehydrogenase (NADP+) / methenyltetrahydrofolate cyclohydrolase: RN08_3703.
Step 4: 10-Formyltetrahydrofolate => Tetrahydrofolate. Reaction R00943. No gene is listed for this step.

Further reactions:
- Cobalt-sirohydrochlorin => Cobalt-factor III. Cobalt-sirohydrochlorin + S-Adenosyl-L-methionine <=> Cobalt-factor III + S-Adenosyl-L-homocysteine (R05808, EC 2.1.1.151). Catalysed by precorrin-2 C20-methyltransferase / precorrin-3B C17-methyltransferase: RN08_2291.
- Cobalt-precorrin 4 => Cobalt-precorrin 5A. Cobalt-precorrin 4 + S-Adenosyl-L-methionine <=> Cobalt-precorrin 5A + S-Adenosyl-L-homocysteine (R05810, EC 2.1.1.271). Catalysed by precorrin-4/cobalt-precorrin-4 C11-methyltransferase: RN08_2296.
- Cobalt-precorrin 6 => Cobalt-dihydro-precorrin 6. Cobalt-precorrin 6 + NADH + H+ <=> Cobalt-dihydro-precorrin 6 + NAD+ (R05812, EC 1.3.1.106). Catalysed by precorrin-6A/cobalt-precorrin-6A reductase: RN08_2295.
- Cobalt-dihydro-precorrin 6 => Cobalt-precorrin 7. Cobalt-dihydro-precorrin 6 + S-Adenosyl-L-methionine <=> Cobalt-precorrin 7 + S-Adenosyl-L-homocysteine + CO2 (R07774, EC 2.1.1.196). Catalysed by precorrin-6B C5,15-methyltransferase / cobalt-precorrin-6B C5,C15-methyltransferase: RN08_2297.
- Cobalt-precorrin 7 => Cobalt-precorrin 8. Cobalt-precorrin 7 + S-Adenosyl-L-methionine <=> Cobalt-precorrin 8 + S-Adenosyl-L-homocysteine (R07775, EC 2.1.1.289). Catalysed by precorrin-6B C5,15-methyltransferase / cobalt-precorrin-6B C5,C15-methyltransferase: RN08_2297.
- Cobalt-precorrin 8 <=> Cobyrinate (R05814, EC 5.4.99.60). Catalysed by precorrin-8X/cobalt-precorrin-8 methylmutase: RN08_2289.
- Cobyrinate => Cob(II)yrinate a,c diamide. Cobyrinate + 2 L-Glutamine + 2 ATP + 2 H2O <=> Cob(II)yrinate a,c diamide + 2 L-Glutamate + 2 ADP + 2 Orthophosphate (R05815, EC 6.3.5.11). Catalysed by cobyrinic acid a,c-diamide synthase: RN08_3139.
- 3-Ketoglutaryl-[acp] methyl ester => 3-Hydroxyglutaryl-[acp] methyl ester. 3-Ketoglutaryl-[acp] methyl ester + NADPH + H+ <=> 3-Hydroxyglutaryl-[acp] methyl ester + NADP+ (R10116, EC 1.1.1.100). Catalysed by 3-oxoacyl-[acyl-carrier protein] reductase: RN08_0274, RN08_1511, RN08_3935.
- 3-Ketopimeloyl-[acp] methyl ester => 3-Hydroxypimeloyl-[acp] methyl ester. 3-Ketopimeloyl-[acp] methyl ester + NADPH + H+ <=> 3-Hydroxypimeloyl-[acp] methyl ester + NADP+ (R10120, EC 1.1.1.100). Catalysed by 3-oxoacyl-[acyl-carrier protein] reductase: RN08_0274, RN08_1511, RN08_3935.
- Chorismate <=> 4-Hydroxybenzoate. 4-Hydroxybenzoate + Pyruvate <=> Chorismate (R01302, EC 4.1.3.40). Catalysed by chorismate lyase: RN08_3251.
- 2-Methoxy-6-all-trans-polyprenyl-1,4-benzoquinol => 5-Methoxy-2-methyl-3-(all-trans-polyprenyl)benzene-1,4-diol. S-Adenosyl-L-methionine + 2-Methoxy-6-all-trans-polyprenyl-1,4-benzoquinol <=> S-Adenosyl-L-homocysteine + 5-Methoxy-2-methyl-3-(all-trans-polyprenyl)benzene-1,4-diol (R09737, EC 2.1.1.201). Catalysed by demethylmenaquinone methyltransferase / 2-methoxy-6-polyprenyl-1,4-benzoquinol methylase: RN08_0624.
- D-Fructose 6-phosphate => D-Mannose 6-phosphate. D-Mannose 6-phosphate <=> D-Fructose 6-phosphate (R00772, EC 5.3.1.8). Catalysed by mannose-6-phosphate isomerase: RN08_3591.
- D-Mannose 1-phosphate => GDP-mannose. GTP + D-Mannose 1-phosphate <=> Diphosphate + GDP-mannose (R00885, EC 2.7.7.13). Catalysed by mannose-1-phosphate guanylyltransferase: RN08_3600.
- D-Glucose 1-phosphate => UDP-glucose. UTP + D-Glucose 1-phosphate <=> Diphosphate + UDP-glucose (R00289, EC 2.7.7.9). Catalysed by UTP--glucose-1-phosphate uridylyltransferase: RN08_1109.
- UDP-glucose => UDP-glucuronate. UDP-glucose + H2O + 2 NAD+ <=> UDP-glucuronate + 2 NADH + 2 H+ (R00286, EC 1.1.1.22). Catalysed by UDPglucose 6-dehydrogenase: RN08_0365.
- 2-Oxo-3-hydroxy-4-phosphobutanoate <=> O-Phospho-4-hydroxy-L-threonine. O-Phospho-4-hydroxy-L-threonine + 2-Oxoglutarate <=> 2-Oxo-3-hydroxy-4-phosphobutanoate + L-Glutamate (R05085, EC 2.6.1.52). Catalysed by phosphoserine aminotransferase: RN08_0982.
- Pyridoxine phosphate => Pyridoxal phosphate. Pyridoxine phosphate + Oxygen <=> Hydrogen peroxide + Pyridoxal phosphate (R00278, EC 1.4.3.5). Catalysed by pyridoxamine 5'-phosphate oxidase: RN08_2888.
- (2S)-2-Phospholactate => (2S)-Lactyl-2-diphospho-5'-guanosine. (2S)-2-Phospholactate + GTP <=> (2S)-Lactyl-2-diphospho-5'-guanosine + Diphosphate (R09397, EC 2.7.7.68). Catalysed by 2-phospho-L-lactate/phosphoenolpyruvate guanylyltransferase: RN08_3292.
- (2S)-Lactyl-2-diphospho-5'-guanosine + 7,8-Didemethyl-8-hydroxy-5-deazariboflavin => Coenzyme F420-0. 7,8-Didemethyl-8-hydroxy-5-deazariboflavin + (2S)-Lactyl-2-diphospho-5'-guanosine <=> Coenzyme F420-0 + GMP (R09398, EC 2.7.8.28). Catalysed by LPPG:FO 2-phospho-L-lactate transferase: RN08_3596.
- 3-Aminopropanal => beta-Alanine. 3-Aminopropanal + NAD+ + H2O <=> beta-Alanine + NADH + H+ (R00904, EC 1.2.1.3). Catalysed by aldehyde dehydrogenase (NAD+): RN08_0168, RN08_0253, RN08_0857.
- 8-Amino-7-(carboxyamino)nonanoate => Dethiobiotin. 8-Amino-7-(carboxyamino)nonanoate + ATP <=> Dethiobiotin + ADP + Orthophosphate (R12934, EC 6.3.3.3). Catalysed by dethiobiotin synthetase: RN08_1759.
- L-Glutamate => gamma-L-Glutamyl-L-cysteine. ATP + L-Glutamate + L-Cysteine <=> ADP + Orthophosphate + gamma-L-Glutamyl-L-cysteine (R00894, EC 6.3.2.2). Catalysed by glutamate---cysteine ligase: RN08_4084.
- D-Ribose 5-phosphate + D-Glyceraldehyde 3-phosphate + L-Glutamine => Pyridoxal phosphate. D-Ribose 5-phosphate + D-Glyceraldehyde 3-phosphate + L-Glutamine <=> Pyridoxal phosphate + L-Glutamate + 3 H2O + Orthophosphate (R10089, EC 4.3.3.6). Catalysed by pyridoxal 5'-phosphate synthase pdxS subunit: RN08_2887; pyridoxal 5'-phosphate synthase pdxT subunit: RN08_2885.
- Chorismate => 4-Amino-4-deoxychorismate. Chorismate + L-Glutamine <=> 4-Amino-4-deoxychorismate + L-Glutamate (R01716, EC 2.6.1.85). Catalysed by para-aminobenzoate synthetase component II: RN08_0018; para-aminobenzoate synthetase component I: RN08_1125.
- 4-Amino-4-deoxychorismate => 4-Aminobenzoate. 4-Amino-4-deoxychorismate <=> 4-Aminobenzoate + Pyruvate (R05553, EC 4.1.3.38). Catalysed by 4-amino-4-deoxychorismate lyase: RN08_0906.
- Heme => Heme O. Heme + H2O + trans,trans-Farnesyl diphosphate <=> Heme O + Diphosphate (R07411, EC 2.5.1.141). Catalysed by heme o synthase: RN08_1625.
- Heme O => Heme A. Heme O + H2O + 2 Acceptor <=> Heme A + 2 Reduced acceptor (R07412, EC 1.17.99.9). Catalysed by heme a synthase: RN08_1631.
- GTP => 7,8-Dihydroneopterin 3'-triphosphate. GTP + H2O <=> 7,8-Dihydroneopterin 3'-triphosphate + Formate (R00424, EC 3.5.4.16). Catalysed by GTP cyclohydrolase IA: RN08_3988.
- 4-Methyl-5-(2-phosphooxyethyl)thiazole + 4-Amino-5-hydroxymethyl-2-methylpyrimidine diphosphate => Thiamin monophosphate. 4-Amino-5-hydroxymethyl-2-methylpyrimidine diphosphate + 4-Methyl-5-(2-phosphooxyethyl)thiazole <=> Diphosphate + Thiamin monophosphate (R03223, EC 2.5.1.3). Catalysed by thiamine-phosphate pyrophosphorylase: RN08_0465.
- NAD+ => NADP+. ATP + NAD+ <=> ADP + NADP+ (R00104, EC 2.7.1.23). Catalysed by NAD+ kinase: RN08_1878.
- Dihydrofolate <=> Folate. Dihydrofolate + NAD+ <=> Folate + NADH + H+ (R02235, EC 1.5.1.3). Catalysed by dihydrofolate reductase: RN08_3048.
- Folate => Tetrahydrofolate. Tetrahydrofolate + 2 NAD+ <=> Folate + 2 NADH + 2 H+ (R00937, EC 1.5.1.3). Catalysed by dihydrofolate reductase: RN08_3048.
- Tetrahydrofolate <=> THF-L-glutamate. ATP + Tetrahydrofolate + L-Glutamate <=> ADP + Orthophosphate + THF-L-glutamate (R00942, EC 6.3.2.17). Catalysed by dihydrofolate synthase / folylpolyglutamate synthase: RN08_2715.
- Folate => Tetrahydrofolate. Tetrahydrofolate + 2 NADP+ <=> Folate + 2 NADPH + 2 H+ (R00940, EC 1.5.1.3). Catalysed by dihydrofolate reductase: RN08_3048.
- Dihydrofolate <=> Folate. Dihydrofolate + NADP+ <=> Folate + NADPH + H+ (R02236, EC 1.5.1.3). Catalysed by dihydrofolate reductase: RN08_3048.
- 4-Amino-5-hydroxymethyl-2-methylpyrimidine => 4-Amino-2-methyl-5-(phosphooxymethyl)pyrimidine. ATP + 4-Amino-5-hydroxymethyl-2-methylpyrimidine <=> ADP + 4-Amino-2-methyl-5-(phosphooxymethyl)pyrimidine (R03471, EC 2.7.1.49). Catalysed by hydroxymethylpyrimidine/phosphomethylpyrimidine kinase: RN08_0473.
- Enzyme N6-(dihydrolipoyl)lysine <=> Enzyme N6-(lipoyl)lysine. Enzyme N6-(dihydrolipoyl)lysine + NAD+ <=> Enzyme N6-(lipoyl)lysine + NADH + H+ (R07618, EC 1.8.1.4). Catalysed by dihydrolipoyl dehydrogenase: RN08_0515.
- L-Methionine => S-Adenosyl-L-methionine. Orthophosphate + Diphosphate + S-Adenosyl-L-methionine <=> ATP + L-Methionine + H2O (R00177, EC 2.5.1.6). Catalysed by S-adenosylmethionine synthetase: RN08_1558.
- Nicotinamide => Nicotinate. Nicotinamide + H2O <=> Nicotinate + Ammonia (R01268, EC 3.5.1.19). Catalysed by nicotinamidase/pyrazinamidase: RN08_2263.
- Nicotinate => Nicotinate D-ribonucleotide. Nicotinate D-ribonucleotide + Diphosphate + ADP + Orthophosphate <=> Nicotinate + 5-Phospho-alpha-D-ribose 1-diphosphate + ATP + H2O + H+ (R01724, EC 6.3.4.21). Catalysed by nicotinate phosphoribosyltransferase: RN08_0644, RN08_1489.
- Cob(I)alamin => Cobamide coenzyme. ATP + Cob(I)alamin <=> Triphosphate + Cobamide coenzyme (R01492, EC 2.5.1.17). Catalysed by cob(I)alamin adenosyltransferase: RN08_1471; cob(I)alamin adenosyltransferase: RN08_3140.
- L-Cysteine => [Enzyme]-S-sulfanylcysteine. [Enzyme]-cysteine + L-Cysteine <=> [Enzyme]-S-sulfanylcysteine + L-Alanine (R07460, EC 2.8.1.7). Catalysed by cysteine desulfurase: RN08_3335.
- Reduced FMN => Dimethylbenzimidazole. Reduced FMN + Oxygen <=> Dimethylbenzimidazole + D-Erythrose 4-phosphate + H2O (R09083, EC 1.13.11.79). Catalysed by 5,6-dimethylbenzimidazole synthase: RN08_0350.
- 7,8-Dihydrobiopterin => Tetrahydrobiopterin. Tetrahydrobiopterin + NADP+ <=> 7,8-Dihydrobiopterin + NADPH + H+ (R11765, EC 1.5.1.3). Catalysed by dihydrofolate reductase: RN08_3048.
- THF-polyglutamate <=> THF-polyglutamate. ATP + THF-polyglutamate(n) + L-Glutamate <=> ADP + Orthophosphate + THF-polyglutamate(n+1) (R04241, EC 6.3.2.17). Catalysed by dihydrofolate synthase / folylpolyglutamate synthase: RN08_2715.

This pathway is Biosynthesis of cofactors - Mycobacterium tuberculosis variant microti.
KEGG pathway mmic01240

Modules complete in this genome:
- Adenine ribonucleotide biosynthesis, IMP => ADP,ATP (M00049)
- Pyrimidine ribonucleotide biosynthesis, UMP => UDP/UTP,CDP/CTP (M00052)
- NAD biosynthesis, aspartate => quinolinate => NAD (M00115)
- Pantothenate biosynthesis, valine/L-aspartate => pantothenate (M00119)
- Coenzyme A biosynthesis, pantothenate => CoA (M00120)
- Cobalamin biosynthesis, cobyrinate a,c-diamide => cobalamin (M00122)
- Biotin biosynthesis, pimeloyl-ACP/CoA => biotin (M00123)
- Siroheme biosynthesis, glutamyl-tRNA => siroheme (M00846)
- Lipoic acid biosynthesis, plants and bacteria, octanoyl-ACP => dihydrolipoyl-E2/H (M00881)
- Heme biosynthesis, bacteria, glutamyl-tRNA => coproporphyrin III => heme (M00926)
- Pyridoxal phosphate biosynthesis, R5P + glyceraldehyde-3P + glutamine => pyridoxal-P (M00916)
